Nitrogen cycle - Geomonas paludis
KEGG pathway gpl01310
Organism: Geomonas paludis (Prokaryotes > Bacteria > Thermodesulfobacteriota > Geomonas)
The steps and any description are KEGG's general ones. This genome's genes are matched to them by orthology.
Class: Pathway map

Reactions
Nitrogen => Ammonia. 16 ATP + Nitrogen + 8 Reduced ferredoxin + 8 H+ + 16 H2O <=> 16 Orthophosphate + 16 ADP + 8 Oxidized ferredoxin + 2 Ammonia + Hydrogen (R05185, EC 1.18.6.1). Catalysed by nitrogenase molybdenum-iron protein alpha chain: nifD (M1B72_11400); nitrogenase iron protein NifH: M1B72_07025, nifH (M1B72_11405); nitrogenase molybdenum-iron protein beta chain: nifK (M1B72_11395).
Nitric oxide => Nitrous oxide. 2 Nitric oxide + 2 Ferrocytochrome c + 2 H+ <=> Nitrous oxide + 2 Ferricytochrome c + H2O (R00294, EC 1.7.2.5). Catalysed by nitric oxide reductase subunit C: M1B72_05960; nitric oxide reductase subunit B: M1B72_01020, M1B72_05955.
Nitrate => Nitrite. Nitrite + Acceptor + H2O <=> Nitrate + Reduced acceptor (R00798, EC 1.7.99.-). Catalysed by nitrate reductase / nitrite oxidoreductase, alpha subunit: M1B72_12940; nitrate reductase gamma subunit: M1B72_12955.
Nitrate => Nitrite. Nitrate + Hydroquinone <=> Nitrite + Quinone + H2O (R09497, EC 1.7.5.1). Catalysed by nitrate reductase / nitrite oxidoreductase, alpha subunit: M1B72_12940; nitrate reductase gamma subunit: M1B72_12955.
Nitrite => Ammonia. Ammonia + 2 H2O + 6 Ferricytochrome c <=> Nitrite + 6 Ferrocytochrome c + 6 H+ (R05712, EC 1.7.2.2). Catalysed by nitrite reductase (cytochrome c-552): M1B72_11440, M1B72_14820, M1B72_14940.

Modules complete in this genome
Nitrogen fixation, nitrogen => ammonia (M00175)
